# Terpenoid backbone biosynthesis - Calothrix sp. 336/3
KEGG pathway calh00900
Organism: Calothrix sp. 336/3 (Prokaryotes > Bacteria > Cyanobacteriota > Calothrix)
The steps and any description are KEGG's general ones. This genome's genes are matched to them by orthology.
Class: Metabolism > Metabolism of terpenoids and polyketides

## C5 isoprenoid biosynthesis, non-mevalonate pathway (module M00096, complete in this genome)
Step 1: D-Glyceraldehyde 3-phosphate + Pyruvate <=> 1-Deoxy-D-xylulose 5-phosphate. Pyruvate + D-Glyceraldehyde 3-phosphate <=> 1-Deoxy-D-xylulose 5-phosphate + CO2 (R05636, EC 2.2.1.7). Catalysed by 1-deoxy-D-xylulose-5-phosphate synthase: IJ00_12195.
Step 2: 1-Deoxy-D-xylulose 5-phosphate => 2-C-Methyl-D-erythritol 4-phosphate. 2-C-Methyl-D-erythritol 4-phosphate + NADP+ <=> 1-Deoxy-D-xylulose 5-phosphate + NADPH + H+ (R05688, EC 1.1.1.267). Catalysed by 1-deoxy-D-xylulose-5-phosphate reductoisomerase: IJ00_17410.
Step 3: 2-C-Methyl-D-erythritol 4-phosphate => 4-(Cytidine 5'-diphospho)-2-C-methyl-D-erythritol. 2-C-Methyl-D-erythritol 4-phosphate + CTP <=> 4-(Cytidine 5'-diphospho)-2-C-methyl-D-erythritol + Diphosphate (R05633, EC 2.7.7.60). Catalysed by 2-C-methyl-D-erythritol 4-phosphate cytidylyltransferase: IJ00_22325.
Step 4: 4-(Cytidine 5'-diphospho)-2-C-methyl-D-erythritol => 2-Phospho-4-(cytidine 5'-diphospho)-2-C-methyl-D-erythritol. 4-(Cytidine 5'-diphospho)-2-C-methyl-D-erythritol + ATP <=> 2-Phospho-4-(cytidine 5'-diphospho)-2-C-methyl-D-erythritol + ADP (R05634, EC 2.7.1.148). Catalysed by 4-diphosphocytidyl-2-C-methyl-D-erythritol kinase: IJ00_01690.
Step 5: 2-Phospho-4-(cytidine 5'-diphospho)-2-C-methyl-D-erythritol => 2-C-Methyl-D-erythritol 2,4-cyclodiphosphate. 2-Phospho-4-(cytidine 5'-diphospho)-2-C-methyl-D-erythritol <=> 2-C-Methyl-D-erythritol 2,4-cyclodiphosphate + CMP (R05637, EC 4.6.1.12). Catalysed by 2-C-methyl-D-erythritol 2,4-cyclodiphosphate synthase: IJ00_15785.
Step 6: 2-C-Methyl-D-erythritol 2,4-cyclodiphosphate => 1-Hydroxy-2-methyl-2-butenyl 4-diphosphate. 2-C-Methyl-D-erythritol 2,4-cyclodiphosphate + 2 Reduced ferredoxin <=> 1-Hydroxy-2-methyl-2-butenyl 4-diphosphate + H2O + 2 Oxidized ferredoxin (R08689, EC 1.17.7.1). Catalysed by (E)-4-hydroxy-3-methylbut-2-enyl-diphosphate synthase: IJ00_20205. Alternatively: 1-Hydroxy-2-methyl-2-butenyl 4-diphosphate + H2O + Oxidized flavodoxin <=> 2-C-Methyl-D-erythritol 2,4-cyclodiphosphate + Reduced flavodoxin (R10859, EC 1.17.7.3). Catalysed by (E)-4-hydroxy-3-methylbut-2-enyl-diphosphate synthase: IJ00_20205.
Step 7: 1-Hydroxy-2-methyl-2-butenyl 4-diphosphate => Isopentenyl diphosphate. 1-Hydroxy-2-methyl-2-butenyl 4-diphosphate + 2 Reduced ferredoxin + 2 H+ <=> Isopentenyl diphosphate + 2 Oxidized ferredoxin + H2O (R05884, EC 1.17.7.4). Catalysed by 4-hydroxy-3-methylbut-2-en-1-yl diphosphate reductase: IJ00_04385.
Step 8: Isopentenyl diphosphate <=> Dimethylallyl diphosphate (R01123, EC 5.3.3.2). Catalysed by isopentenyl-diphosphate Delta-isomerase: IJ00_05990.

## C10-C20 isoprenoid biosynthesis, bacteria (module M00364, complete in this genome)
Step 1: Dimethylallyl diphosphate + Isopentenyl diphosphate => Geranyl diphosphate. Dimethylallyl diphosphate + Isopentenyl diphosphate <=> Diphosphate + Geranyl diphosphate (R01658, EC 2.5.1.1). Catalysed by geranylgeranyl diphosphate synthase, type II: IJ00_24530.
Step 2: Geranyl diphosphate + Isopentenyl diphosphate => trans,trans-Farnesyl diphosphate. Geranyl diphosphate + Isopentenyl diphosphate <=> Diphosphate + trans,trans-Farnesyl diphosphate (R02003, EC 2.5.1.10). Catalysed by geranylgeranyl diphosphate synthase, type II: IJ00_24530.
Step 3: trans,trans-Farnesyl diphosphate + Isopentenyl diphosphate => Geranylgeranyl diphosphate. trans,trans-Farnesyl diphosphate + Isopentenyl diphosphate <=> Diphosphate + Geranylgeranyl diphosphate (R02061, EC 2.5.1.29). Catalysed by geranylgeranyl diphosphate synthase, type II: IJ00_24530.

## Further reactions
trans-Anhydromevalonate 5-phosphate => Isopentenyl phosphate. trans-Anhydromevalonate 5-phosphate <=> Isopentenyl phosphate + CO2 (R12895, EC 4.1.1.126). Catalysed by flavin prenyltransferase: IJ00_20255.
1-Hydroxy-2-methyl-2-butenyl 4-diphosphate => Dimethylallyl diphosphate. Dimethylallyl diphosphate + 2 Oxidized ferredoxin + H2O <=> 1-Hydroxy-2-methyl-2-butenyl 4-diphosphate + 2 Reduced ferredoxin + 2 H+ (R08210, EC 1.17.7.4). Catalysed by 4-hydroxy-3-methylbut-2-en-1-yl diphosphate reductase: IJ00_04385.
Geranyl diphosphate => all-trans-Nonaprenyl diphosphate. Geranyl diphosphate + 7 Isopentenyl diphosphate <=> all-trans-Nonaprenyl diphosphate + 7 Diphosphate (R09250, EC 2.5.1.84). Catalysed by all-trans-nonaprenyl-diphosphate synthase: IJ00_17620.
trans,trans-Farnesyl diphosphate => di-trans,poly-cis-Undecaprenyl diphosphate. trans,trans-Farnesyl diphosphate + 8 Isopentenyl diphosphate <=> di-trans,poly-cis-Undecaprenyl diphosphate + 8 Diphosphate (R06447, EC 2.5.1.31). Catalysed by undecaprenyl diphosphate synthase: IJ00_12295.
Geranylgeranyl diphosphate => Phytyl diphosphate. Geranylgeranyl diphosphate + 3 H+ + 3 NADPH <=> Phytyl diphosphate + 3 NADP+ (R02063, EC 1.3.1.83). Catalysed by geranylgeranyl diphosphate/geranylgeranyl-bacteriochlorophyllide a reductase: IJ00_23305.
Geranylgeranyl diphosphate => all-trans-Nonaprenyl diphosphate. Geranylgeranyl diphosphate + 5 Isopentenyl diphosphate <=> all-trans-Nonaprenyl diphosphate + 5 Diphosphate (R09251, EC 2.5.1.85). Catalysed by all-trans-nonaprenyl-diphosphate synthase: IJ00_17620.

## Modules complete in this genome
C10-C20 isoprenoid biosynthesis, bacteria (M00364)
C5 isoprenoid biosynthesis, non-mevalonate pathway (M00096)
